Cardiolipin Biosynthesis CL(22:5(7Z,10Z,13Z,16Z,19Z)/18:2(9Z,12Z)/20:3(11Z,14Z,17Z)/18:1(9Z)) (SMP0325545)

Organism: Mus musculus
Category: Metabolite Pathway / Metabolic

Reactions among these elements
1. Dihydroxyacetone phosphate + NADH => Glycerol 3-phosphate + NAD; catalyst: Glycerol-3-phosphate dehydrogenase [NAD(+)], cytoplasmic (Gpd1)
2. Clupanodonoyl-CoA + Glycerol 3-phosphate => Coenzyme A + LysoPA(22:5(7Z,10Z,13Z,16Z,19Z)/0:0); catalyst: Glycerol-3-phosphate acyltransferase (Gpam)
3. LysoPA(22:5(7Z,10Z,13Z,16Z,19Z)/0:0) + Linoleoyl-CoA => PA(22:5(7Z,10Z,13Z,16Z,19Z)/18:2(9Z,12Z)) + Coenzyme A; catalyst: 1-Acyl-sn-glycerol-3-phosphate acyltransferase epsilon (Agpat5)
4. Cytidine triphosphate + PA(22:5(7Z,10Z,13Z,16Z,19Z)/18:2(9Z,12Z)) => Pyrophosphate + CDP-DG(22:5(7Z,10Z,13Z,16Z,19Z)/18:2(9Z,12Z)); catalyst: Phosphatidate cytidylyltransferase 2 (Cds2)
5. CDP-DG(22:5(7Z,10Z,13Z,16Z,19Z)/18:2(9Z,12Z)) + Glycerol 3-phosphate => PGP(22:5(7Z,10Z,13Z,16Z,19Z)/18:2(9Z,12Z)) + Cytidine monophosphate; catalyst: CDP-diacylglycerol--glycerol-3-phosphate 3-phosphatidyltransferase, mitochondrial (Pgs1)

Proteins
Glycerol-3-phosphate dehydrogenase [NAD(+)], cytoplasmic (Gpd1, P13707); Glycerol-3-phosphate dehydrogenase [NAD(+)], cytoplasmic (Gpd1, Q5DTS5); 1-Acyl-sn-glycerol-3-phosphate acyltransferase epsilon (Agpat5, Q9D1E8); 1-acyl-sn-glycerol-3-phosphate acyltransferase epsilon (Agpat5, Q8CGN6); Phosphatidate cytidylyltransferase 2 (Cds2, Q99L43); Phosphatidate cytidylyltransferase 2 (Cds2, Q6NSU1); CDP-diacylglycerol--glycerol-3-phosphate 3-phosphatidyltransferase, mitochondrial (Pgs1, Q8BHF7); CDP-diacylglycerol--glycerol-3-phosphate 3-phosphatidyltransferase, mitochondrial (Pgs1, Q8R4R7); Phosphatidylglycerophosphatase and protein-tyrosine phosphatase 1 (Ptpmt1, Q66GT5); Phosphatidylglycerophosphatase and protein-tyrosine phosphatase 1 (Ptpmt1, Q9D622); Glycerol-3-phosphate acyltransferase; Cardiolipin synthase

Genes in the diagram
Gpam, Crls1

Metabolites
CDP-DG(22:5(7Z,10Z,13Z,16Z,19Z)/18:2(9Z,12Z)); Clupanodonoyl-CoA; Coenzyme A; Cytidine monophosphate; Cytidine triphosphate; Dihydroxyacetone phosphate; Glycerol 3-phosphate; Hydrogen Ion; Linoleoyl-CoA; LysoPA(22:5(7Z,10Z,13Z,16Z,19Z)/0:0); NAD; NADH; PA(22:5(7Z,10Z,13Z,16Z,19Z)/18:2(9Z,12Z)); PG(16:0/16:0); PGP(22:5(7Z,10Z,13Z,16Z,19Z)/18:2(9Z,12Z)); Phosphate; Pyrophosphate; Water

Summary
Cardiolipin (CL) is an important component of the inner mitochondrial membrane where it constitutes about 20% of the total lipid composition. It is essential for the optimal function of numerous enzymes that are involved in mitochondrial energy metabolism (Wikipedia). Cardiolipin biosynthesis occurs mainly in the mitochondria, but there also exists an alternative synthesis route for CDP-diacylglycerol that takes place in the endoplasmic reticulum. This second route may supplement this pathway. All membrane-localized enzymes are coloured dark green in the image. First, dihydroxyacetone phosphate (or glycerone phosphate) from glycolysis is used by the cytosolic enzyme glycerol-3-phosphate dehydrogenase [NAD(+)] to synthesize sn-glycerol 3-phosphate. Second, the mitochondrial outer membrane enzyme glycerol-3-phosphate acyltransferase esterifies an acyl-group to the sn-1 position of sn-glycerol 3-phosphate to form 1-acyl-sn-glycerol 3-phosphate (lysophosphatidic acid or LPA). Third, the enzyme 1-acyl-sn-glycerol-3-phosphate acyltransferase converts LPA into phosphatidic acid (PA or 1,2-diacyl-sn-glycerol 3-phosphate) by esterifying an acyl-group to the sn-2 position of the glycerol backbone. PA is then transferred to the inner mitochondrial membrane to continue cardiolipin synthesis. Fourth, magnesium-dependent phosphatidate cytidylyltransferase catalyzes the conversion of PA into CDP-diacylglycerol. Fifth, CDP-diacylglycerol--glycerol-3-phosphate 3-phosphatidyltransferase synthesizes phosphatidylglycerophosphate (PGP). Sixth, phosphatidylglycerophosphatase and protein-tyrosine phosphatase dephosphorylates PGP to form phosphatidylglycerol (PG). Last, cardiolipin synthase catalyzes the synthesis of cardiolipin by transferring a phosphatidyl group from a second CDP-diacylglycerol to PG. It requires a divalent metal cation cofactor.

References
PMID 3027100, PMID 3755721, PMID 3015943, PMID 1721057, PMID 16682971, PMID 16141072